A KEGG organism pathway
Organism: Robiginitalea biformata (Prokaryotes > Bacteria > Bacteroidota > Robiginitalea) (part 2 of 2)
Projected from a reference pathway through KEGG orthologs, so not all of it need apply to this organism.

Further reactions:
Pyruvate <=> Acetyl-CoA. Pyruvate + CoA + NAD+ <=> Acetyl-CoA + CO2 + NADH + H+ (R00209, EC 1.2.1.104). Catalysed by pyruvate dehydrogenase E1 component subunit alpha: RB2501_09640; pyruvate dehydrogenase E1 component subunit beta: RB2501_03190; dihydrolipoyl dehydrogenase: RB2501_12642, RB2501_14314; pyruvate dehydrogenase E2 component (dihydrolipoyllysine-residue acetyltransferase): RB2501_09645.
Succinate semialdehyde <=> Succinate. Succinate semialdehyde + NAD+ + H2O <=> Succinate + NADH + H+ (R00713, EC 1.2.1.16). Catalysed by succinate-semialdehyde dehydrogenase / glutarate-semialdehyde dehydrogenase: RB2501_15059.
Succinate semialdehyde <=> Succinate. Succinate semialdehyde + NADP+ + H2O <=> Succinate + NADPH + H+ (R00714, EC 1.2.1.16, 1.2.1.79). Catalysed by succinate-semialdehyde dehydrogenase / glutarate-semialdehyde dehydrogenase: RB2501_15059.
(S)-3-Hydroxybutanoyl-CoA <=> Acetoacetyl-CoA. (S)-3-Hydroxybutanoyl-CoA + NADP+ <=> Acetoacetyl-CoA + NADPH + H+ (R01976, EC 1.1.1.157). Catalysed by 3-hydroxybutyryl-CoA dehydrogenase: RB2501_15944.
L-Glutamate <=> L-Glutamine. 2 L-Glutamate + NADP+ <=> L-Glutamine + 2-Oxoglutarate + NADPH + H+ (R00114, EC 1.4.1.13). Catalysed by glutamate synthase (NADPH) large chain: RB2501_09360; glutamate synthase (NADPH) small chain: RB2501_09355.
L-Glutamate <=> 2-Oxoglutarate. L-Glutamate + NAD+ + H2O <=> 2-Oxoglutarate + Ammonia + NADH + H+ (R00243, EC 1.4.1.3). Catalysed by glutamate dehydrogenase (NAD(P)+): RB2501_10817.
2-Oxoglutarate <=> Succinyl-CoA. 2-Oxoglutarate + CoA + NAD+ <=> Succinyl-CoA + CO2 + NADH + H+ (R08549, EC 1.2.1.105). Catalysed by 2-oxoglutarate dehydrogenase E1 component: RB2501_03905; dihydrolipoyl dehydrogenase: RB2501_12642, RB2501_14314; 2-oxoglutarate dehydrogenase E2 component (dihydrolipoamide succinyltransferase): RB2501_01880, RB2501_03900.
L-Glutamate <=> L-Glutamyl-tRNA(Glu). tRNA(Glu) + L-Glutamate + ATP <=> L-Glutamyl-tRNA(Glu) + Diphosphate + AMP (R05578, EC 6.1.1.17). Catalysed by glutamyl-tRNA synthetase: RB2501_06830.
L-Glutamyl-tRNA(Glu) <=> (S)-4-Amino-5-oxopentanoate. L-Glutamyl-tRNA(Glu) + NADPH + H+ <=> (S)-4-Amino-5-oxopentanoate + tRNA(Glu) + NADP+ (R04109, EC 1.2.1.70). Catalysed by glutamyl-tRNA reductase: RB2501_06020.
(S)-4-Amino-5-oxopentanoate <=> 5-Aminolevulinate. 5-Aminolevulinate <=> (S)-4-Amino-5-oxopentanoate (R02272, EC 5.4.3.8). Catalysed by glutamate-1-semialdehyde 2,1-aminomutase: RB2501_09255.
5-Aminolevulinate <=> Porphobilinogen. 2 5-Aminolevulinate <=> Porphobilinogen + 2 H2O (R00036, EC 4.2.1.24). Catalysed by porphobilinogen synthase: RB2501_05990.
Porphobilinogen <=> Hydroxymethylbilane. 4 Porphobilinogen + H2O <=> Hydroxymethylbilane + 4 Ammonia (R00084, EC 2.5.1.61). Catalysed by hydroxymethylbilane synthase: RB2501_06015.
Hydroxymethylbilane <=> Uroporphyrinogen III. Hydroxymethylbilane <=> Uroporphyrinogen III + H2O (R03165, EC 4.2.1.75). Catalysed by uroporphyrinogen-III synthase: RB2501_06010, RB2501_08350.
Uroporphyrinogen III <=> Precorrin 2. 2 S-Adenosyl-L-methionine + Uroporphyrinogen III <=> 2 S-Adenosyl-L-homocysteine + Precorrin 2 (R03194, EC 2.1.1.107). Catalysed by uroporphyrin-III C-methyltransferase: RB2501_03125.
3-Phospho-D-glycerate <=> 3-Phosphonooxypyruvate. 3-Phospho-D-glycerate + NAD+ <=> 3-Phosphonooxypyruvate + NADH + H+ (R01513, EC 1.1.1.95). Catalysed by D-3-phosphoglycerate dehydrogenase / 2-oxoglutarate reductase: RB2501_00101, RB2501_05020, RB2501_15344.
D-Glyceraldehyde 3-phosphate <=> 3-Phospho-D-glycerate. D-Glyceraldehyde 3-phosphate + NADP+ + H2O <=> 3-Phospho-D-glycerate + NADPH + H+ (R01058, EC 1.2.1.9). Catalysed by glyceraldehyde-3-phosphate dehydrogenase (NADP+): RB2501_14434.
D-Ribose 5-phosphate <=> 5-Phospho-alpha-D-ribose 1-diphosphate. ATP + D-Ribose 5-phosphate <=> AMP + 5-Phospho-alpha-D-ribose 1-diphosphate (R01049, EC 2.7.6.1). Catalysed by ribose-phosphate pyrophosphokinase: RB2501_04840, RB2501_04960.
D-Lysine <=> 6-Amino-2-oxohexanoate. D-Lysine + 2-Oxo acid <=> 6-Amino-2-oxohexanoate + D-Amino acid (R02851, EC 2.6.1.21). Catalysed by D-alanine transaminase: RB2501_10712.
L-Serine <=> O-Acetyl-L-serine. L-Serine + Acetyl-CoA <=> O-Acetyl-L-serine + CoA (R00586, EC 2.3.1.30). Catalysed by serine O-acetyltransferase: RB2501_15074.
L-Serine <=> 5,10-Methylenetetrahydromethanopterin. L-Serine + 5,6,7,8-Tetrahydromethanopterin <=> 5,10-Methylenetetrahydromethanopterin + Glycine + H2O (R09099, EC 2.1.2.1). Catalysed by glycine hydroxymethyltransferase: RB2501_15879.
2-Phospho-D-glycerate <=> 3-Phospho-D-glycerate (R01518, EC 5.4.2.12). Catalysed by 2,3-bisphosphoglycerate-independent phosphoglycerate mutase: RB2501_02575.
alpha-D-Glucose 6-phosphate <=> beta-D-Fructose 6-phosphate (R02740, EC 5.3.1.9). Catalysed by glucose-6-phosphate isomerase: RB2501_07865.
Homogentisate <=> 4-Maleylacetoacetate. Homogentisate + Oxygen <=> 4-Maleylacetoacetate (R02519, EC 1.13.11.5). Catalysed by homogentisate 1,2-dioxygenase: RB2501_04125.
3,4-Dihydroxybenzoate <=> 3-Carboxy-cis,cis-muconate. 3,4-Dihydroxybenzoate + Oxygen <=> 3-Carboxy-cis,cis-muconate (R01631, EC 1.13.11.3). Catalysed by protocatechuate 3,4-dioxygenase, beta subunit: RB2501_01006.
D-Gluconic acid <=> 6-Phospho-D-gluconate. ATP + D-Gluconic acid <=> ADP + 6-Phospho-D-gluconate (R01737, EC 2.7.1.12). Catalysed by gluconokinase: RB2501_15974.
2-Dehydro-3-deoxy-D-gluconate <=> (4S)-4,6-Dihydroxy-2,5-dioxohexanoate. 2-Dehydro-3-deoxy-D-gluconate + NAD+ <=> (4S)-4,6-Dihydroxy-2,5-dioxohexanoate + NADH + H+ (R01542, EC 1.1.1.127). Catalysed by 2-dehydro-3-deoxy-D-gluconate 5-dehydrogenase: RB2501_13349.
L-Aspartate 4-semialdehyde <=> (2S,4S)-4-Hydroxy-2,3,4,5-tetrahydrodipicolinate. L-Aspartate 4-semialdehyde + Pyruvate <=> (2S,4S)-4-Hydroxy-2,3,4,5-tetrahydrodipicolinate + H2O (R10147, EC 4.3.3.7). Catalysed by 4-hydroxy-tetrahydrodipicolinate synthase: RB2501_16034.
L-2,4-Diaminobutanoate <=> 1,3-Diaminopropane. L-2,4-Diaminobutanoate <=> 1,3-Diaminopropane + CO2 (R07650, EC 4.1.1.86). Catalysed by L-2,4-diaminobutyrate decarboxylase: RB2501_00431.
3-Hydroxypimeloyl-CoA <=> 3-Oxopimeloyl-CoA. 3-Hydroxypimeloyl-CoA + NAD+ <=> 3-Oxopimeloyl-CoA + NADH + H+ (R05305, EC 1.1.1.35). Catalysed by 3-hydroxyacyl-CoA dehydrogenase: RB2501_00411.
3-Oxopimeloyl-CoA <=> Glutaryl-CoA. 3-Oxopimeloyl-CoA + CoA <=> Glutaryl-CoA + Acetyl-CoA (R05586, EC 2.3.1.16). Catalysed by acetyl-CoA acyltransferase: RB2501_00421.
Ammonia <=> L-Glutamine. ATP + L-Glutamate + Ammonia <=> ADP + Orthophosphate + L-Glutamine (R00253, EC 6.3.1.2). Catalysed by glutamine synthetase: RB2501_11032, RB2501_11037.
Acrylic acid <=> Acrylamide. Acrylic acid + Ammonia <=> Acrylamide + H2O (R05551, EC 3.5.1.4). Catalysed by amidase: RB2501_01835.
3'-Phosphoadenylyl sulfate <=> Adenylyl sulfate. 3'-Phosphoadenylyl sulfate + H2O <=> Adenylyl sulfate + Orthophosphate (R00508, EC 3.1.3.7). Catalysed by 3'(2'), 5'-bisphosphate nucleotidase: RB2501_13314; bifunctional oligoribonuclease and PAP phosphatase NrnA: RB2501_01710.
O-Succinyl-L-homoserine + Hydrogen sulfide <=> L-Homocysteine + Succinate (R01288, EC 2.5.1.-). Catalysed by O-succinylhomoserine sulfhydrylase: RB2501_03145.
Hydrogen sulfide <=> Polysulfide. n Hydrogen sulfide + n Quinone <=> Polysulfide + n Hydroquinone (R10152, EC 1.8.5.4). Catalysed by sulfide:quinone oxidoreductase: RB2501_07270.
Thiosulfate <=> Sulfite. Thiosulfate + Cyanide ion <=> Sulfite + Thiocyanate (R01931, EC 2.8.1.1). Catalysed by thiosulfate sulfurtransferase: RB2501_09725.
UDP-glucose <=> UDP-glucuronate. UDP-glucose + H2O + 2 NAD+ <=> UDP-glucuronate + 2 NADH + 2 H+ (R00286, EC 1.1.1.22). Catalysed by UDPglucose 6-dehydrogenase: RB2501_06660.
D-Fructose 1-phosphate <=> Glycerone phosphate. D-Fructose 1-phosphate <=> Glycerone phosphate + D-Glyceraldehyde (R02568, EC 4.1.2.13). Catalysed by fructose-bisphosphate aldolase, class II: RB2501_02710; fructose-bisphosphate aldolase, class I: RB2501_04805.
D-Glucose 1-phosphate <=> alpha-D-Glucose. D-Glucose 1-phosphate + H2O <=> alpha-D-Glucose + Orthophosphate (R00947, EC 3.1.3.10). Catalysed by glucose-1-phosphatase: RB2501_16079.
alpha-D-Glucose <=> beta-D-Glucose (R01602, EC 5.1.3.3). Catalysed by aldose 1-epimerase: RB2501_09535, RB2501_11577.
D-Glucono-1,5-lactone <=> D-Gluconic acid. D-Glucono-1,5-lactone + H2O <=> D-Gluconic acid (R01519, EC 3.1.1.17). Catalysed by gluconolactonase: RB2501_06980, RB2501_11522, RB2501_12567.
beta-D-Glucose <=> beta-D-Glucose 6-phosphate. Polyphosphate + beta-D-Glucose <=> Polyphosphate + beta-D-Glucose 6-phosphate (R02187, EC 2.7.1.63). Catalysed by polyphosphate glucokinase: RB2501_10397.
alpha-D-Glucose <=> alpha-D-Glucose 6-phosphate. Polyphosphate + alpha-D-Glucose <=> Polyphosphate + alpha-D-Glucose 6-phosphate (R02189, EC 2.7.1.63). Catalysed by polyphosphate glucokinase: RB2501_10397.
D-Glucose 1-phosphate <=> alpha-D-Glucose 6-phosphate (R00959, EC 5.4.2.2). Catalysed by phosphoglucomutase: RB2501_00351.
D-Glucuronate <=> D-Fructuronate (R01482, EC 5.3.1.12). Catalysed by glucuronate isomerase: RB2501_03985.
Pyridoxamine <=> Pyridoxal. Pyridoxamine + H2O + Oxygen <=> Pyridoxal + Ammonia + Hydrogen peroxide (R01710, EC 1.4.3.5). Catalysed by pyridoxamine 5'-phosphate oxidase: RB2501_12482, RB2501_12784.
Pyridoxine <=> Pyridoxal. Pyridoxine + Oxygen <=> Pyridoxal + Hydrogen peroxide (R01711, EC 1.4.3.5). Catalysed by pyridoxamine 5'-phosphate oxidase: RB2501_12482, RB2501_12784.
L-Homoserine <=> O-Phospho-L-homoserine. ATP + L-Homoserine <=> ADP + O-Phospho-L-homoserine (R01771, EC 2.7.1.39). Catalysed by homoserine kinase: RB2501_12944.
O-Phospho-L-homoserine <=> L-Threonine. O-Phospho-L-homoserine + H2O <=> L-Threonine + Orthophosphate (R01466, EC 4.2.3.1). Catalysed by threonine synthase: RB2501_12939.
L-Threonine <=> Glycine. L-Threonine <=> Glycine + Acetaldehyde (R00751, EC 4.1.2.48). Catalysed by threonine aldolase: RB2501_15569.
L-Homoserine <=> L-Aspartate 4-semialdehyde. L-Homoserine + NAD+ <=> L-Aspartate 4-semialdehyde + NADH + H+ (R01773, EC 1.1.1.3). Catalysed by bifunctional aspartokinase / homoserine dehydrogenase 1: RB2501_03150, RB2501_12949.
L-Homoserine <=> L-Aspartate 4-semialdehyde. L-Homoserine + NADP+ <=> L-Aspartate 4-semialdehyde + NADPH + H+ (R01775, EC 1.1.1.3). Catalysed by bifunctional aspartokinase / homoserine dehydrogenase 1: RB2501_03150, RB2501_12949.
L-Rhamnose <=> L-Rhamnulose (R02437, EC 5.3.1.14). Catalysed by L-rhamnose isomerase / sugar isomerase: RB2501_00921.
2-Dehydro-3-deoxy-L-rhamnonate <=> 2,4-Diketo-3-deoxy-L-fuconate. 2-Dehydro-3-deoxy-L-rhamnonate + NAD+ <=> 2,4-Diketo-3-deoxy-L-fuconate + NADH + H+ (R11339, EC 1.1.1.401). Catalysed by 2-dehydro-3-deoxy-L-rhamnonate dehydrogenase (NAD+): RB2501_01515.
epsilon-Caprolactone <=> 6-Hydroxyhexanoic acid. epsilon-Caprolactone + H2O <=> 6-Hydroxyhexanoic acid (R03751, EC 3.1.1.17). Catalysed by gluconolactonase: RB2501_06980, RB2501_11522, RB2501_12567.
LL-2,6-Diaminoheptanedioate <=> meso-2,6-Diaminoheptanedioate (R02735, EC 5.1.1.7). Catalysed by diaminopimelate epimerase: RB2501_16129.
meso-2,6-Diaminoheptanedioate <=> L-Lysine. meso-2,6-Diaminoheptanedioate <=> L-Lysine + CO2 (R00451, EC 4.1.1.20). Catalysed by diaminopimelate decarboxylase: RB2501_11367.
D-Allose 6-phosphate <=> D-Allulose 6-phosphate (R09030, EC 5.3.1.6). Catalysed by ribose 5-phosphate isomerase B: RB2501_06910, RB2501_09515.
3-Hydroxy-3-(4-methylpent-3-en-1-yl)glutaryl-CoA <=> 7-Methyl-3-oxo-6-octenoyl-CoA. 3-Hydroxy-3-(4-methylpent-3-en-1-yl)glutaryl-CoA <=> 7-Methyl-3-oxo-6-octenoyl-CoA + Acetate (R08090, EC 4.1.3.4). Catalysed by hydroxymethylglutaryl-CoA lyase: RB2501_11347.
7-Methyl-3-oxo-6-octenoyl-CoA <=> 5-Methylhex-4-enoyl-CoA + Acetyl-CoA. 7-Methyl-3-oxo-6-octenoyl-CoA + CoA <=> 5-Methylhex-4-enoyl-CoA + Acetyl-CoA (R08091, EC 2.3.1.16). Catalysed by acetyl-CoA acyltransferase: RB2501_00421.
5-Methyl-3-oxo-4-hexenoyl-CoA <=> 3-Methylcrotonyl-CoA. 5-Methyl-3-oxo-4-hexenoyl-CoA + CoA <=> 3-Methylcrotonyl-CoA + Acetyl-CoA (R08095, EC 2.3.1.16). Catalysed by acetyl-CoA acyltransferase: RB2501_00421.
O-Phospho-L-serine <=> 3-Phosphonooxypyruvate. O-Phospho-L-serine + 2-Oxoglutarate <=> 3-Phosphonooxypyruvate + L-Glutamate (R04173, EC 2.6.1.52). Catalysed by phosphoserine aminotransferase: RB2501_15339.
2,3,4,5-Tetrahydrodipicolinate <=> (2S,4S)-4-Hydroxy-2,3,4,5-tetrahydrodipicolinate. 2,3,4,5-Tetrahydrodipicolinate + NAD+ + H2O <=> (2S,4S)-4-Hydroxy-2,3,4,5-tetrahydrodipicolinate + NADH + H+ (R04198, EC 1.17.1.8). Catalysed by 4-hydroxy-tetrahydrodipicolinate reductase: RB2501_01625.
2,3,4,5-Tetrahydrodipicolinate <=> (2S,4S)-4-Hydroxy-2,3,4,5-tetrahydrodipicolinate. 2,3,4,5-Tetrahydrodipicolinate + NADP+ + H2O <=> (2S,4S)-4-Hydroxy-2,3,4,5-tetrahydrodipicolinate + NADPH + H+ (R04199, EC 1.17.1.8). Catalysed by 4-hydroxy-tetrahydrodipicolinate reductase: RB2501_01625.
Protoanemonin <=> cis-Acetylacrylate. Protoanemonin + H2O <=> cis-Acetylacrylate (R05510, EC 3.1.1.45). Catalysed by carboxymethylenebutenolidase: RB2501_09575.
2,3,4,5-Tetrahydrodipicolinate <=> N-Succinyl-2-L-amino-6-oxoheptanedioate. Succinyl-CoA + 2,3,4,5-Tetrahydrodipicolinate + H2O <=> CoA + N-Succinyl-2-L-amino-6-oxoheptanedioate (R04365, EC 2.3.1.117). Catalysed by 2,3,4,5-tetrahydropyridine-2,6-dicarboxylate N-succinyltransferase: RB2501_11482.
N-Succinyl-LL-2,6-diaminoheptanedioate <=> N-Succinyl-2-L-amino-6-oxoheptanedioate. N-Succinyl-LL-2,6-diaminoheptanedioate + 2-Oxoglutarate <=> N-Succinyl-2-L-amino-6-oxoheptanedioate + L-Glutamate (R04475, EC 2.6.1.17). Catalysed by acetylornithine/N-succinyldiaminopimelate aminotransferase: RB2501_01795, RB2501_08690.
cis-4-Carboxymethylenebut-2-en-4-olide <=> 2-Maleylacetate. cis-4-Carboxymethylenebut-2-en-4-olide + H2O <=> 2-Maleylacetate (R03893, EC 3.1.1.45). Catalysed by carboxymethylenebutenolidase: RB2501_09575.
Benzoylacetyl-CoA <=> Benzoyl-CoA. Benzoylacetyl-CoA + CoA <=> Benzoyl-CoA + Acetyl-CoA (R05506, EC 2.3.1.16). Catalysed by acetyl-CoA acyltransferase: RB2501_00421.
cis-2-Chloro-4-carboxymethylenebut-2-en-1,4-olide <=> 2-Chloromaleylacetate. cis-2-Chloro-4-carboxymethylenebut-2-en-1,4-olide + H2O <=> 2-Chloromaleylacetate (R05511, EC 3.1.1.45). Catalysed by carboxymethylenebutenolidase: RB2501_09575.
trans-4-Carboxymethylenebut-2-en-4-olide <=> 2-Maleylacetate. trans-4-Carboxymethylenebut-2-en-4-olide + H2O <=> 2-Maleylacetate (R06838, EC 3.1.1.45). Catalysed by carboxymethylenebutenolidase: RB2501_09575.
D-Mannonate <=> 2-Dehydro-3-deoxy-D-gluconate. D-Mannonate <=> 2-Dehydro-3-deoxy-D-gluconate + H2O (R05606, EC 4.2.1.8). Catalysed by mannonate dehydratase: RB2501_04520.
2,5-Dichloro-carboxymethylenebut-2-en-4-olide <=> 2,5-Dichloro-4-oxohex-2-enedioate. 2,5-Dichloro-carboxymethylenebut-2-en-4-olide + H2O <=> 2,5-Dichloro-4-oxohex-2-enedioate (R06835, EC 3.1.1.45). Catalysed by carboxymethylenebutenolidase: RB2501_09575.
2-Phenylacetamide <=> Phenylacetic acid. 2-Phenylacetamide + H2O <=> Phenylacetic acid + Ammonia (R02540, EC 3.5.1.4). Catalysed by amidase: RB2501_01835.
Benzamide <=> Benzoate. Benzamide + H2O <=> Benzoate + Ammonia (R05590, EC 3.5.1.4). Catalysed by amidase: RB2501_01835.
2,4-Diamino-6-nitrotoluene <=> 2,4-Diamino-6-hydroxylaminotoluene (R08034, EC 1.12.99.6). Catalysed by hydrogenase large subunit: RB2501_04370.
5-Fluoromuconolactone <=> 2-Maleylacetate. 5-Fluoromuconolactone + H2O <=> 2-Maleylacetate + Hydrofluoric acid (R08120, EC 3.1.1.45). Catalysed by carboxymethylenebutenolidase: RB2501_09575.
4-Fluoromuconolactone <=> 2-Maleylacetate. 4-Fluoromuconolactone + H2O <=> 2-Maleylacetate + Hydrofluoric acid (R08121, EC 3.1.1.45). Catalysed by carboxymethylenebutenolidase: RB2501_09575.
2,3,5-Trichlorodienelactone <=> 2,3,5-Trichloromaleylacetate. 2,3,5-Trichlorodienelactone + H2O <=> 2,3,5-Trichloromaleylacetate (R09136, EC 3.1.1.45). Catalysed by carboxymethylenebutenolidase: RB2501_09575.
3-Chloro-2-methyldienelactone <=> 3-Chloro-2-methylmaleylacetate. 3-Chloro-2-methyldienelactone + H2O <=> 3-Chloro-2-methylmaleylacetate (R09220, EC 3.1.1.45). Catalysed by carboxymethylenebutenolidase: RB2501_09575.
2-Chloro-5-methyl-cis-dienelactone <=> 2-Chloro-5-methylmaleylacetate. 2-Chloro-5-methyl-cis-dienelactone + H2O <=> 2-Chloro-5-methylmaleylacetate (R09222, EC 3.1.1.45). Catalysed by carboxymethylenebutenolidase: RB2501_09575.
1-Keto-D-chiro-inositol <=> 2,4,6/3,5-Pentahydroxycyclohexanone (R09952, EC 5.3.99.11). Catalysed by 2-keto-myo-inositol isomerase: RB2501_12032.
3,24-Dioxocholest-4-en-26-oyl-CoA <=> 3-Oxochol-4-en-24-oyl-CoA. 3,24-Dioxocholest-4-en-26-oyl-CoA + CoA <=> 3-Oxochol-4-en-24-oyl-CoA + Propanoyl-CoA (R13467, EC 2.3.1.16). Catalysed by acetyl-CoA acyltransferase: RB2501_00421.
3,22-Dioxochol-4-en-24-oyl-CoA <=> 3-Oxopregnene-20-carboxyl-CoA. 3,22-Dioxochol-4-en-24-oyl-CoA + CoA <=> 3-Oxopregnene-20-carboxyl-CoA + Acetyl-CoA (R13471, EC 2.3.1.16). Catalysed by acetyl-CoA acyltransferase: RB2501_00421.
3-[(3aS,4S,5R,7aS)-5-Hydroxy-7a-methyl-1-oxooctahydro-1H-inden-4-yl]-3-oxopropanoyl-CoA <=> (3aS,4S,5R,7aS)-5-Hydroxy-7a-methyl-1-oxooctahydro-1H-indene-4-carboxyl-CoA + Acetyl-CoA. 3-[(3aS,4S,5R,7aS)-5-Hydroxy-7a-methyl-1-oxooctahydro-1H-inden-4-yl]-3-oxopropanoyl-CoA + CoA <=> (3aS,4S,5R,7aS)-5-Hydroxy-7a-methyl-1-oxooctahydro-1H-indene-4-carboxyl-CoA + Acetyl-CoA (R13479, EC 2.3.1.16). Catalysed by acetyl-CoA acyltransferase: RB2501_00421.
9-Carboxy-6-methyl-3,7-dioxononanoyl-CoA <=> 7-Carboxy-4-methyl-5-oxoheptanoyl-CoA. 9-Carboxy-6-methyl-3,7-dioxononanoyl-CoA + CoA <=> 7-Carboxy-4-methyl-5-oxoheptanoyl-CoA + Acetyl-CoA (R13483, EC 2.3.1.16). Catalysed by acetyl-CoA acyltransferase: RB2501_00421.

Other genes on the map:
RB2501_09765: possible pectin degradation protein [K26933; EC 4.2.99.25]

This pathway is Microbial metabolism in diverse environments - Robiginitalea biformata.
KEGG pathway rbi01120

Modules complete in this genome:
Pentose phosphate pathway (Pentose phosphate cycle) (M00004)
Pentose phosphate pathway, oxidative phase, glucose-6P => ribulose-5P (M00006)
Pentose phosphate pathway, non-oxidative phase, fructose-6P => ribose-5P (M00007)
Assimilatory sulfate reduction, sulfate => H2S (M00176)
Phosphate acetyltransferase-acetate kinase pathway, acetyl-CoA => acetate (M00579)
CAM (Crassulacean acid metabolism), dark (M00168)
CAM (Crassulacean acid metabolism), light (M00169)

Related pathways:
Glycolysis / Gluconeogenesis; Citrate cycle (TCA cycle); Pentose phosphate pathway; Fructose and mannose metabolism; Ascorbate and aldarate metabolism; Purine metabolism; Glycine, serine and threonine metabolism; Lysine biosynthesis; Lysine degradation; Tyrosine metabolism; Phenylalanine metabolism; Chlorocyclohexane and chlorobenzene degradation; Benzoate degradation; Fluorobenzoate degradation; Inositol phosphate metabolism; Pyruvate metabolism; Toluene degradation; Glyoxylate and dicarboxylate metabolism; Styrene degradation; Methane metabolism; Vitamin B6 metabolism; Nicotinate and nicotinamide metabolism; Pinene, camphor and geraniol degradation; Nitrogen metabolism; Sulfur metabolism
